Pathway: Biosynthesis of secondary metabolites - Deinococcus irradiatisoli (part 1 of 2)
KEGG pathway dez01110
Organism: Deinococcus irradiatisoli (Prokaryotes > Bacteria > Deinococcota > Deinococcus)
Derived from the reference map by orthology, which does not show that the pathway is active here.
Class: Pathway map

## Histidine biosynthesis, PRPP => histidine (module M00026, complete in this genome)
1) 5-Phospho-alpha-D-ribose 1-diphosphate <=> 1-(5-Phospho-D-ribosyl)-ATP. 1-(5-Phospho-D-ribosyl)-ATP + Diphosphate <=> ATP + 5-Phospho-alpha-D-ribose 1-diphosphate (R01071, EC 2.4.2.17). Catalysed by ATP phosphoribosyltransferase: DKM44_12540; ATP phosphoribosyltransferase regulatory subunit: DKM44_12545.
2) 1-(5-Phospho-D-ribosyl)-ATP <=> Phosphoribosyl-AMP. 1-(5-Phospho-D-ribosyl)-ATP + H2O <=> Phosphoribosyl-AMP + Diphosphate (R04035, EC 3.6.1.31). Catalysed by phosphoribosyl-AMP cyclohydrolase / phosphoribosyl-ATP pyrophosphohydrolase: DKM44_10630.
3) Phosphoribosyl-AMP <=> 5-(5-Phospho-D-ribosylaminoformimino)-1-(5-phosphoribosyl)-imidazole-4-carboxamide. Phosphoribosyl-AMP + H2O <=> 5-(5-Phospho-D-ribosylaminoformimino)-1-(5-phosphoribosyl)-imidazole-4-carboxamide (R04037, EC 3.5.4.19). Catalysed by phosphoribosyl-AMP cyclohydrolase / phosphoribosyl-ATP pyrophosphohydrolase: DKM44_10630.
4) 5-(5-Phospho-D-ribosylaminoformimino)-1-(5-phosphoribosyl)-imidazole-4-carboxamide <=> N-(5'-Phospho-D-1'-ribulosylformimino)-5-amino-1-(5''-phospho-D-ribosyl)-4-imidazolecarboxamide (R04640, EC 5.3.1.16). Catalysed by phosphoribosyl isomerase A: hisA (DKM44_03330).
5) N-(5'-Phospho-D-1'-ribulosylformimino)-5-amino-1-(5''-phospho-D-ribosyl)-4-imidazolecarboxamide <=> D-erythro-1-(Imidazol-4-yl)glycerol 3-phosphate. N-(5'-Phospho-D-1'-ribulosylformimino)-5-amino-1-(5''-phospho-D-ribosyl)-4-imidazolecarboxamide + L-Glutamine <=> D-erythro-1-(Imidazol-4-yl)glycerol 3-phosphate + 1-(5'-Phosphoribosyl)-5-amino-4-imidazolecarboxamide + L-Glutamate (R04558, EC 4.3.2.10). Catalysed by imidazole glycerol-phosphate synthase subunit HisF: DKM44_10625; imidazole glycerol-phosphate synthase subunit HisH: DKM44_12370.
6) D-erythro-1-(Imidazol-4-yl)glycerol 3-phosphate <=> 3-(Imidazol-4-yl)-2-oxopropyl phosphate. D-erythro-1-(Imidazol-4-yl)glycerol 3-phosphate <=> 3-(Imidazol-4-yl)-2-oxopropyl phosphate + H2O (R03457, EC 4.2.1.19). Catalysed by imidazoleglycerol-phosphate dehydratase: DKM44_12375.
7) 3-(Imidazol-4-yl)-2-oxopropyl phosphate <=> L-Histidinol phosphate. L-Histidinol phosphate + 2-Oxoglutarate <=> 3-(Imidazol-4-yl)-2-oxopropyl phosphate + L-Glutamate (R03243, EC 2.6.1.9). Catalysed by histidinol-phosphate aminotransferase: DKM44_03020.
8) L-Histidinol phosphate <=> L-Histidinol. L-Histidinol phosphate + H2O <=> L-Histidinol + Orthophosphate (R03013, EC 3.1.3.15). Catalysed by histidinol-phosphatase (PHP family): DKM44_01890, DKM44_11885.
9) L-Histidinol <=> L-Histidinal. L-Histidinol + NAD+ <=> L-Histidinal + NADH + H+ (R03012, EC 1.1.1.23). Catalysed by histidinol dehydrogenase: hisD (DKM44_06660).
10) L-Histidinal <=> L-Histidine. L-Histidinal + H2O + NAD+ <=> L-Histidine + NADH + H+ (R01163, EC 1.1.1.23). Catalysed by histidinol dehydrogenase: hisD.

## C5 isoprenoid biosynthesis, non-mevalonate pathway (module M00096, complete in this genome)
1) D-Glyceraldehyde 3-phosphate + Pyruvate <=> 1-Deoxy-D-xylulose 5-phosphate. Pyruvate + D-Glyceraldehyde 3-phosphate <=> 1-Deoxy-D-xylulose 5-phosphate + CO2 (R05636, EC 2.2.1.7). Catalysed by 1-deoxy-D-xylulose-5-phosphate synthase: dxs (DKM44_11185).
2) 1-Deoxy-D-xylulose 5-phosphate <=> 2-C-Methyl-D-erythritol 4-phosphate. 2-C-Methyl-D-erythritol 4-phosphate + NADP+ <=> 1-Deoxy-D-xylulose 5-phosphate + NADPH + H+ (R05688, EC 1.1.1.267). Catalysed by 1-deoxy-D-xylulose-5-phosphate reductoisomerase: DKM44_06365.
3) 2-C-Methyl-D-erythritol 4-phosphate <=> 4-(Cytidine 5'-diphospho)-2-C-methyl-D-erythritol. 2-C-Methyl-D-erythritol 4-phosphate + CTP <=> 4-(Cytidine 5'-diphospho)-2-C-methyl-D-erythritol + Diphosphate (R05633, EC 2.7.7.60). Catalysed by 2-C-methyl-D-erythritol 4-phosphate cytidylyltransferase: ispD (DKM44_00650).
4) 4-(Cytidine 5'-diphospho)-2-C-methyl-D-erythritol <=> 2-Phospho-4-(cytidine 5'-diphospho)-2-C-methyl-D-erythritol. 4-(Cytidine 5'-diphospho)-2-C-methyl-D-erythritol + ATP <=> 2-Phospho-4-(cytidine 5'-diphospho)-2-C-methyl-D-erythritol + ADP (R05634, EC 2.7.1.148). Catalysed by 4-diphosphocytidyl-2-C-methyl-D-erythritol kinase: DKM44_00645.
5) 2-Phospho-4-(cytidine 5'-diphospho)-2-C-methyl-D-erythritol <=> 2-C-Methyl-D-erythritol 2,4-cyclodiphosphate. 2-Phospho-4-(cytidine 5'-diphospho)-2-C-methyl-D-erythritol <=> 2-C-Methyl-D-erythritol 2,4-cyclodiphosphate + CMP (R05637, EC 4.6.1.12). Catalysed by 2-C-methyl-D-erythritol 2,4-cyclodiphosphate synthase: ispF (DKM44_01210).
6) 2-C-Methyl-D-erythritol 2,4-cyclodiphosphate <=> 1-Hydroxy-2-methyl-2-butenyl 4-diphosphate. 2-C-Methyl-D-erythritol 2,4-cyclodiphosphate + 2 Reduced ferredoxin <=> 1-Hydroxy-2-methyl-2-butenyl 4-diphosphate + H2O + 2 Oxidized ferredoxin (R08689, EC 1.17.7.1). Catalysed by (E)-4-hydroxy-3-methylbut-2-enyl-diphosphate synthase: ispG (DKM44_10360). Alternatively: 1-Hydroxy-2-methyl-2-butenyl 4-diphosphate + H2O + Oxidized flavodoxin <=> 2-C-Methyl-D-erythritol 2,4-cyclodiphosphate + Reduced flavodoxin (R10859, EC 1.17.7.3). Catalysed by (E)-4-hydroxy-3-methylbut-2-enyl-diphosphate synthase: ispG.
7) 1-Hydroxy-2-methyl-2-butenyl 4-diphosphate <=> Isopentenyl diphosphate. 1-Hydroxy-2-methyl-2-butenyl 4-diphosphate + 2 Reduced ferredoxin + 2 H+ <=> Isopentenyl diphosphate + 2 Oxidized ferredoxin + H2O (R05884, EC 1.17.7.4). Catalysed by 4-hydroxy-3-methylbut-2-en-1-yl diphosphate reductase: ispH (DKM44_09230).
8) Isopentenyl diphosphate <=> Dimethylallyl diphosphate (R01123, EC 5.3.3.2). Catalysed by isopentenyl-diphosphate Delta-isomerase: DKM44_11010.

## Shikimate pathway, phosphoenolpyruvate + erythrose-4P => chorismate (module M00022, complete in this genome)
1) Phosphoenolpyruvate + D-Erythrose 4-phosphate <=> 2-Dehydro-3-deoxy-D-arabino-heptonate 7-phosphate. Phosphoenolpyruvate + D-Erythrose 4-phosphate + H2O <=> 2-Dehydro-3-deoxy-D-arabino-heptonate 7-phosphate + Orthophosphate (R01826, EC 2.5.1.54). Catalysed by 3-deoxy-7-phosphoheptulonate synthase: DKM44_09910, DKM44_11545; 3-deoxy-7-phosphoheptulonate synthase / chorismate mutase: DKM44_11430.
2) 2-Dehydro-3-deoxy-D-arabino-heptonate 7-phosphate <=> 3-Dehydroquinate. 2-Dehydro-3-deoxy-D-arabino-heptonate 7-phosphate <=> 3-Dehydroquinate + Orthophosphate (R03083, EC 4.2.3.4). Catalysed by 3-dehydroquinate synthase: aroB (DKM44_13150).
3) 3-Dehydroquinate <=> 3-Dehydroshikimate. 3-Dehydroquinate <=> 3-Dehydroshikimate + H2O (R03084, EC 4.2.1.10). Catalysed by 3-dehydroquinate dehydratase II: aroQ (DKM44_13155).
4) 3-Dehydroshikimate <=> Shikimate. Shikimate + NADP+ <=> 3-Dehydroshikimate + NADPH + H+ (R02413, EC 1.1.1.25). Catalysed by shikimate dehydrogenase: DKM44_08515.
5) Shikimate <=> Shikimate 3-phosphate. ATP + Shikimate <=> ADP + Shikimate 3-phosphate (R02412, EC 2.7.1.71). Catalysed by shikimate kinase: DKM44_13145.
6) Shikimate 3-phosphate <=> 5-O-(1-Carboxyvinyl)-3-phosphoshikimate. Phosphoenolpyruvate + Shikimate 3-phosphate <=> Orthophosphate + 5-O-(1-Carboxyvinyl)-3-phosphoshikimate (R03460, EC 2.5.1.19). Catalysed by 3-phosphoshikimate 1-carboxyvinyltransferase: aroA (DKM44_04305).
7) 5-O-(1-Carboxyvinyl)-3-phosphoshikimate <=> Chorismate. 5-O-(1-Carboxyvinyl)-3-phosphoshikimate <=> Chorismate + Orthophosphate (R01714, EC 4.2.3.5). Catalysed by chorismate synthase: DKM44_13140.

## Tryptophan biosynthesis, chorismate => tryptophan (module M00023, complete in this genome)
1) Chorismate <=> Anthranilate. Chorismate + Ammonia <=> Anthranilate + Pyruvate + H2O (R00985, EC 4.1.3.27). Catalysed by anthranilate synthase component I: trpE (DKM44_08010); anthranilate synthase component II: DKM44_08020. Alternatively: Chorismate + L-Glutamine <=> Anthranilate + Pyruvate + L-Glutamate (R00986, EC 4.1.3.27). Catalysed by anthranilate synthase component I: trpE; anthranilate synthase component II: DKM44_08020.
2) Anthranilate <=> N-(5-Phospho-D-ribosyl)anthranilate. N-(5-Phospho-D-ribosyl)anthranilate + Diphosphate <=> Anthranilate + 5-Phospho-alpha-D-ribose 1-diphosphate (R01073, EC 2.4.2.18). Catalysed by anthranilate phosphoribosyltransferase: trpD (DKM44_08025).
3) N-(5-Phospho-D-ribosyl)anthranilate <=> 1-(2-Carboxyphenylamino)-1-deoxy-D-ribulose 5-phosphate (R03509, EC 5.3.1.24). Catalysed by phosphoribosylanthranilate isomerase: DKM44_14860; phosphoribosyl isomerase A: hisA.
4) 1-(2-Carboxyphenylamino)-1-deoxy-D-ribulose 5-phosphate <=> Indoleglycerol phosphate. 1-(2-Carboxyphenylamino)-1-deoxy-D-ribulose 5-phosphate <=> Indoleglycerol phosphate + CO2 + H2O (R03508, EC 4.1.1.48). Catalysed by indole-3-glycerol phosphate synthase: DKM44_10405.
5) Indoleglycerol phosphate <=> L-Tryptophan. L-Serine + Indoleglycerol phosphate <=> L-Tryptophan + D-Glyceraldehyde 3-phosphate + H2O (R02722, EC 4.2.1.20). Catalysed by tryptophan synthase alpha chain: DKM44_07845; tryptophan synthase beta chain: trpB (DKM44_07840).

## Threonine biosynthesis, aspartate => homoserine => threonine (module M00018, complete in this genome)
1) L-Aspartate <=> 4-Phospho-L-aspartate. ATP + L-Aspartate <=> ADP + 4-Phospho-L-aspartate (R00480, EC 2.7.2.4). Catalysed by aspartate kinase: DKM44_07935.
2) 4-Phospho-L-aspartate <=> L-Aspartate 4-semialdehyde. L-Aspartate 4-semialdehyde + Orthophosphate + NADP+ <=> 4-Phospho-L-aspartate + NADPH + H+ (R02291, EC 1.2.1.11). Catalysed by aspartate-semialdehyde dehydrogenase: DKM44_06615.
3) L-Aspartate 4-semialdehyde <=> L-Homoserine. L-Homoserine + NAD+ <=> L-Aspartate 4-semialdehyde + NADH + H+ (R01773, EC 1.1.1.3). Catalysed by homoserine dehydrogenase: DKM44_11345. Alternatively: L-Homoserine + NADP+ <=> L-Aspartate 4-semialdehyde + NADPH + H+ (R01775, EC 1.1.1.3). Catalysed by homoserine dehydrogenase: DKM44_11345.
4) L-Homoserine <=> O-Phospho-L-homoserine. ATP + L-Homoserine <=> ADP + O-Phospho-L-homoserine (R01771, EC 2.7.1.39). Catalysed by homoserine kinase: DKM44_09730.
5) O-Phospho-L-homoserine <=> L-Threonine. O-Phospho-L-homoserine + H2O <=> L-Threonine + Orthophosphate (R01466, EC 4.2.3.1). Catalysed by threonine synthase: DKM44_09725.

## Lycopene biosynthesis, geranylgeranyl-PP => lycopene (module M00097, complete in this genome)
1) Geranylgeranyl diphosphate <=> Prephytoene diphosphate. 2 Geranylgeranyl diphosphate <=> Diphosphate + Prephytoene diphosphate (R02065, EC 2.5.1.32). Catalysed by 15-cis-phytoene synthase: DKM44_06520.
2) Prephytoene diphosphate <=> 15-cis-Phytoene. Prephytoene diphosphate <=> Diphosphate + 15-cis-Phytoene (R04218, EC 2.5.1.32). Catalysed by 15-cis-phytoene synthase: DKM44_06520.
3) 15-cis-Phytoene <=> 15,9'-dicis-Phytofluene. Reaction R09653. No gene is listed for this step.
4) 15,9'-dicis-Phytofluene <=> 9,15,9'-tricis-zeta-Carotene. Reaction R09654. No gene is listed for this step.
5) 9,15,9'-tricis-zeta-Carotene <=> 9,9'-dicis-zeta-Carotene. Reaction R09655. No gene is listed for this step.
6) 9,9'-dicis-zeta-Carotene <=> 7,9,9'-tricis-Neurosporene. Reaction R09656. No gene is listed for this step.
7) 7,9,9'-tricis-Neurosporene <=> 7,9,7',9'-tetracis-Lycopene. Reaction R09658. No gene is listed for this step.
8) 7,9,7',9'-tetracis-Lycopene <=> Lycopene. Reaction R07512. No gene is listed for this step.
9) From the product of step 2: 15-cis-Phytoene <=> all-trans-Phytofluene. 15-cis-Phytoene + Acceptor <=> all-trans-Phytofluene + Reduced acceptor (R09692, EC 1.3.99.28, 1.3.99.29, 1.3.99.31). Catalysed by phytoene desaturase: DKM44_06525.
10) all-trans-Phytofluene <=> all-trans-zeta-Carotene. all-trans-Phytofluene + Acceptor <=> all-trans-zeta-Carotene + Reduced acceptor (R04787, EC 1.3.99.28, 1.3.99.29, 1.3.99.31). Catalysed by phytoene desaturase: DKM44_06525.
11) all-trans-zeta-Carotene <=> all-trans-Neurosporene. all-trans-zeta-Carotene + Reduced acceptor + Oxygen <=> all-trans-Neurosporene + 2 H2O + Acceptor (R04798, EC 1.3.99.26, 1.3.99.28, 1.3.99.31). Catalysed by phytoene desaturase: DKM44_06525.
12) all-trans-Neurosporene <=> Lycopene. all-trans-Neurosporene + Reduced acceptor + Oxygen <=> Lycopene + Acceptor + 2 H2O (R04800, EC 1.3.99.26, 1.3.99.31). Catalysed by phytoene desaturase: DKM44_06525.

## Trehalose biosynthesis, D-glucose-1P => trehalose (module M00565, complete in this genome)
1) D-Glucose 1-phosphate <=> ADP-glucose. ATP + D-Glucose 1-phosphate <=> Diphosphate + ADP-glucose (R00948, EC 2.7.7.27). Catalysed by glucose-1-phosphate adenylyltransferase: glgC (DKM44_08665).
2) ADP-glucose <=> Amylose. ADP-glucose + Amylose <=> ADP + Amylose (R02421, EC 2.4.1.21). Catalysed by starch synthase: DKM44_03800.
3) Amylose <=> Starch (R02110, EC 2.4.1.18). Catalysed by 1,4-alpha-glucan branching enzyme: DKM44_12365.
4) Starch <=> Maltodextrin. Starch + n H2O <=> (n+1) Maltodextrin (R11261, EC 3.2.1.68). Catalysed by isoamylase: glgX (DKM44_04485).
5) Maltodextrin <=> 1-alpha-D-[(1->4)-alpha-D-Glucosyl](n-1)-alpha-D-glucopyranoside (R01824, EC 5.4.99.15). Catalysed by (1->4)-alpha-D-glucan 1-alpha-D-glucosylmutase: treY (DKM44_04475).
6) 1-alpha-D-[(1->4)-alpha-D-Glucosyl](n-1)-alpha-D-glucopyranoside <=> alpha,alpha-Trehalose. 1-alpha-D-[(1->4)-alpha-D-Glucosyl](n-1)-alpha-D-glucopyranoside + H2O <=> alpha,alpha-Trehalose + Maltodextrin (R11256, EC 3.2.1.141). Catalysed by maltooligosyltrehalose trehalohydrolase: treZ (DKM44_04480).

## Leucine biosynthesis, 2-oxoisovalerate => 2-oxoisocaproate (module M00432, complete in this genome)
1) 3-Methyl-2-oxobutanoic acid + Acetyl-CoA <=> alpha-Isopropylmalate. alpha-Isopropylmalate + CoA <=> Acetyl-CoA + 3-Methyl-2-oxobutanoic acid + H2O (R01213, EC 2.3.3.13). Catalysed by 2-isopropylmalate synthase: DKM44_08235.
2) alpha-Isopropylmalate <=> (2R,3S)-3-Isopropylmalate. alpha-Isopropylmalate <=> 2-Isopropylmaleate + H2O (R03968, EC 4.2.1.33). Catalysed by 3-isopropylmalate/(R)-2-methylmalate dehydratase large subunit: DKM44_05305; 3-isopropylmalate/(R)-2-methylmalate dehydratase small subunit: DKM44_05315. Then: (2R,3S)-3-Isopropylmalate <=> 2-Isopropylmaleate + H2O (R04001, EC 4.2.1.33). Catalysed by 3-isopropylmalate/(R)-2-methylmalate dehydratase large subunit: DKM44_05305; 3-isopropylmalate/(R)-2-methylmalate dehydratase small subunit: DKM44_05315.
3) (2R,3S)-3-Isopropylmalate => 4-Methyl-2-oxopentanoate. (2R,3S)-3-Isopropylmalate + NAD+ <=> (2S)-2-Isopropyl-3-oxosuccinate + NADH + H+ (R04426, EC 1.1.1.85). Catalysed by 3-isopropylmalate dehydrogenase: leuB (DKM44_05320). Then: 4-Methyl-2-oxopentanoate + CO2 <=> (2S)-2-Isopropyl-3-oxosuccinate (R01652). Non-enzymatic.

## dTDP-L-Rha biosynthesis, Glc-1P => dTDP-L-Rha (module M00793, complete in this genome)
1) D-Glucose 1-phosphate <=> dTDP-glucose. dTTP + D-Glucose 1-phosphate <=> Diphosphate + dTDP-glucose (R02328, EC 2.7.7.24). Catalysed by glucose-1-phosphate thymidylyltransferase: DKM44_07000, rfbA (DKM44_07035).
2) dTDP-glucose <=> dTDP-4-oxo-6-deoxy-D-glucose. dTDP-glucose <=> dTDP-4-oxo-6-deoxy-D-glucose + H2O (R06513, EC 4.2.1.46). Catalysed by dTDP-glucose 4,6-dehydratase: rfbB (DKM44_07030).
3) dTDP-4-oxo-6-deoxy-D-glucose <=> dTDP-4-dehydro-beta-L-rhamnose (R06514, EC 5.1.3.13). Catalysed by dTDP-4-dehydrorhamnose 3,5-epimerase: DKM44_07040.
4) dTDP-4-dehydro-beta-L-rhamnose <=> dTDP-L-rhamnose. dTDP-L-rhamnose + NADP+ <=> dTDP-4-dehydro-beta-L-rhamnose + NADPH + H+ (R02777, EC 1.1.1.133). Catalysed by dTDP-4-dehydrorhamnose reductase: DKM44_07045.

## C10-C20 isoprenoid biosynthesis, bacteria (module M00364, complete in this genome)
1) Dimethylallyl diphosphate + Isopentenyl diphosphate <=> Geranyl diphosphate. Dimethylallyl diphosphate + Isopentenyl diphosphate <=> Diphosphate + Geranyl diphosphate (R01658, EC 2.5.1.1). Catalysed by geranylgeranyl diphosphate synthase, type II: DKM44_06730.
2) Geranyl diphosphate + Isopentenyl diphosphate <=> trans,trans-Farnesyl diphosphate. Geranyl diphosphate + Isopentenyl diphosphate <=> Diphosphate + trans,trans-Farnesyl diphosphate (R02003, EC 2.5.1.10). Catalysed by geranylgeranyl diphosphate synthase, type II: DKM44_06730.
3) trans,trans-Farnesyl diphosphate + Isopentenyl diphosphate <=> Geranylgeranyl diphosphate. trans,trans-Farnesyl diphosphate + Isopentenyl diphosphate <=> Diphosphate + Geranylgeranyl diphosphate (R02061, EC 2.5.1.29). Catalysed by geranylgeranyl diphosphate synthase, type II: DKM44_06730.

## Valine/isoleucine biosynthesis, pyruvate => valine / 2-oxobutanoate => isoleucine (module M00019, partly present)
1) Pyruvate <=> (S)-2-Acetolactate. (S)-2-Acetolactate + CO2 <=> 2 Pyruvate (R00226, EC 2.2.1.6). Catalysed by acetolactate synthase I/II/III large subunit: ilvB (DKM44_05325).
2) (S)-2-Acetolactate <=> 3-Hydroxy-3-methyl-2-oxobutanoic acid (R05071, EC 1.1.1.86). Catalysed by ketol-acid reductoisomerase: DKM44_05335.
3) 3-Hydroxy-3-methyl-2-oxobutanoic acid <=> (R)-2,3-Dihydroxy-3-methylbutanoate. (R)-2,3-Dihydroxy-3-methylbutanoate + NADP+ <=> 3-Hydroxy-3-methyl-2-oxobutanoic acid + NADPH + H+ (R04440, EC 1.1.1.86). Catalysed by ketol-acid reductoisomerase: DKM44_05335.
  Alternative to steps 2-3: (S)-2-Acetolactate => (R)-2,3-Dihydroxy-3-methylbutanoate. (R)-2,3-Dihydroxy-3-methylbutanoate + NADP+ <=> (S)-2-Acetolactate + NADPH + H+ (R04439, EC 1.1.1.86). Catalysed by ketol-acid reductoisomerase: DKM44_05335.
4) (R)-2,3-Dihydroxy-3-methylbutanoate <=> 3-Methyl-2-oxobutanoic acid. (R)-2,3-Dihydroxy-3-methylbutanoate <=> 3-Methyl-2-oxobutanoic acid + H2O (R04441, EC 4.2.1.9). Catalysed by dihydroxy-acid dehydratase: ilvD (DKM44_06690).
5) 3-Methyl-2-oxobutanoic acid <=> L-Valine. Reaction R01214. No gene is listed for this step.
6) New starting compound: 2-Oxobutanoate <=> (S)-2-Aceto-2-hydroxybutanoate. Pyruvate + 2-Oxobutanoate <=> (S)-2-Aceto-2-hydroxybutanoate + CO2 (R08648, EC 2.2.1.6). Catalysed by acetolactate synthase I/II/III large subunit: ilvB.
7) (S)-2-Aceto-2-hydroxybutanoate <=> (R)-3-Hydroxy-3-methyl-2-oxopentanoate (R05069, EC 1.1.1.86). Catalysed by ketol-acid reductoisomerase: DKM44_05335.
8) (R)-3-Hydroxy-3-methyl-2-oxopentanoate <=> (R)-2,3-Dihydroxy-3-methylpentanoate. (R)-2,3-Dihydroxy-3-methylpentanoate + NADP+ <=> (R)-3-Hydroxy-3-methyl-2-oxopentanoate + NADPH + H+ (R05068, EC 1.1.1.86). Catalysed by ketol-acid reductoisomerase: DKM44_05335.
9) (R)-2,3-Dihydroxy-3-methylpentanoate <=> (S)-3-Methyl-2-oxopentanoic acid. (R)-2,3-Dihydroxy-3-methylpentanoate <=> (S)-3-Methyl-2-oxopentanoic acid + H2O (R05070, EC 4.2.1.9). Catalysed by dihydroxy-acid dehydratase: ilvD.
10) (S)-3-Methyl-2-oxopentanoic acid <=> L-Isoleucine. Reaction R02199. No gene is listed for this step.

## Siroheme biosynthesis, glutamyl-tRNA => siroheme (module M00846, partly present)
1) L-Glutamyl-tRNA(Glu) <=> (S)-4-Amino-5-oxopentanoate. L-Glutamyl-tRNA(Glu) + NADPH + H+ <=> (S)-4-Amino-5-oxopentanoate + tRNA(Glu) + NADP+ (R04109, EC 1.2.1.70). Catalysed by glutamyl-tRNA reductase: DKM44_10060.
2) (S)-4-Amino-5-oxopentanoate <=> 5-Aminolevulinate. 5-Aminolevulinate <=> (S)-4-Amino-5-oxopentanoate (R02272, EC 5.4.3.8). Catalysed by glutamate-1-semialdehyde 2,1-aminomutase: hemL (DKM44_11125).
3) 5-Aminolevulinate <=> Porphobilinogen. 2 5-Aminolevulinate <=> Porphobilinogen + 2 H2O (R00036, EC 4.2.1.24). Catalysed by porphobilinogen synthase: DKM44_06250.
4) Porphobilinogen <=> Hydroxymethylbilane. 4 Porphobilinogen + H2O <=> Hydroxymethylbilane + 4 Ammonia (R00084, EC 2.5.1.61). Catalysed by hydroxymethylbilane synthase: DKM44_14115.
5) Hydroxymethylbilane <=> Uroporphyrinogen III. Hydroxymethylbilane <=> Uroporphyrinogen III + H2O (R03165, EC 4.2.1.75). Catalysed by uroporphyrinogen III methyltransferase / synthase: cobA (DKM44_10195).
6) Uroporphyrinogen III <=> Precorrin 2. 2 S-Adenosyl-L-methionine + Uroporphyrinogen III <=> 2 S-Adenosyl-L-homocysteine + Precorrin 2 (R03194, EC 2.1.1.107). Catalysed by uroporphyrinogen III methyltransferase / synthase: cobA.
7) Precorrin 2 <=> Sirohydrochlorin. Precorrin 2 + NAD+ <=> Sirohydrochlorin + NADH + H+ (R03947, EC 1.3.1.76). Catalysed by precorrin-2 dehydrogenase: DKM44_10055.
8) Sirohydrochlorin <=> Siroheme. Reaction R02864. No gene is listed for this step.

## Glyoxylate cycle (module M00012, partly present)
1) Acetyl-CoA + Oxaloacetate <=> Citrate. Citrate + CoA <=> Acetyl-CoA + H2O + Oxaloacetate (R00351, EC 2.3.3.5). Catalysed by 2-methylcitrate synthase: DKM44_01965.
2) Citrate <=> cis-Aconitate. Citrate <=> cis-Aconitate + H2O (R01325, EC 4.2.1.3). Catalysed by aconitate hydratase A / 2-methylisocitrate dehydratase: acnA (DKM44_09100).
3) cis-Aconitate <=> Isocitrate. Isocitrate <=> cis-Aconitate + H2O (R01900, EC 4.2.1.3). Catalysed by aconitate hydratase A / 2-methylisocitrate dehydratase: acnA.
4) Isocitrate <=> Glyoxylate. Isocitrate <=> Succinate + Glyoxylate (R00479, EC 4.1.3.1). Catalysed by isocitrate/methylisocitrate lyase: DKM44_12455.
5) Acetyl-CoA + Glyoxylate => (S)-Malate. Reaction R00472 or R00473 then R10612. No gene is listed for this step.
6) (S)-Malate <=> Oxaloacetate. (S)-Malate + NAD+ <=> Oxaloacetate + NADH + H+ (R00342, EC 1.1.1.37). Catalysed by malate dehydrogenase: DKM44_02040.

## Ornithine-ammonia cycle (module M00978, partly present)
1) Ammonia <=> L-Glutamine. ATP + L-Glutamate + Ammonia <=> ADP + Orthophosphate + L-Glutamine (R00253, EC 6.3.1.2). Catalysed by glutamine synthetase: DKM44_10895, DKM44_10900.
2) L-Glutamine <=> Carbamoyl phosphate. 2 ATP + L-Glutamine + HCO3- + H2O <=> 2 ADP + Orthophosphate + L-Glutamate + Carbamoyl phosphate (R00575, EC 6.3.5.5). Catalysed by carbamoyl-phosphate synthase large subunit: carB (DKM44_05510); carbamoyl-phosphate synthase small subunit: DKM44_06835.
3) Carbamoyl phosphate <=> L-Citrulline. Carbamoyl phosphate + L-Ornithine <=> Orthophosphate + L-Citrulline (R01398, EC 2.1.3.3). Catalysed by ornithine carbamoyltransferase: argF (DKM44_09165).
4) L-Citrulline <=> N-(L-Arginino)succinate. ATP + L-Citrulline + L-Aspartate <=> AMP + Diphosphate + N-(L-Arginino)succinate (R01954, EC 6.3.4.5). Catalysed by argininosuccinate synthase: DKM44_07580.
5) N-(L-Arginino)succinate <=> L-Arginine. N-(L-Arginino)succinate <=> Fumarate + L-Arginine (R01086, EC 4.3.2.1). Catalysed by argininosuccinate lyase: argH (DKM44_07595).
6) L-Arginine <=> CO2 + Ammonia. Reaction R13308. No gene is listed for this step.

## Lysine biosynthesis, DAP aminotransferase pathway, aspartate => lysine (module M00527, partly present)
1) L-Aspartate <=> 4-Phospho-L-aspartate. Reaction R00480 (DKM44_07935), as in step 1 of module M00018.
2) 4-Phospho-L-aspartate <=> L-Aspartate 4-semialdehyde. Reaction R02291 (DKM44_06615), as in step 2 of module M00018.
3) L-Aspartate 4-semialdehyde <=> (2S,4S)-4-Hydroxy-2,3,4,5-tetrahydrodipicolinate. L-Aspartate 4-semialdehyde + Pyruvate <=> (2S,4S)-4-Hydroxy-2,3,4,5-tetrahydrodipicolinate + H2O (R10147, EC 4.3.3.7). Catalysed by 4-hydroxy-tetrahydrodipicolinate synthase: DKM44_00980, DKM44_05045.
4) (2S,4S)-4-Hydroxy-2,3,4,5-tetrahydrodipicolinate <=> 2,3,4,5-Tetrahydrodipicolinate. Reaction R04198 or R04199. No gene is listed for this step.
5) 2,3,4,5-Tetrahydrodipicolinate <=> LL-2,6-Diaminoheptanedioate. Reaction R07613. No gene is listed for this step.
6) LL-2,6-Diaminoheptanedioate <=> meso-2,6-Diaminoheptanedioate. Reaction R02735. No gene is listed for this step.
7) meso-2,6-Diaminoheptanedioate <=> L-Lysine. meso-2,6-Diaminoheptanedioate <=> L-Lysine + CO2 (R00451, EC 4.1.1.20). Catalysed by diaminopimelate decarboxylase: lysA (DKM44_09080).

## Zeaxanthin biosynthesis, lycopene => beta-carotene => zeaxanthin (module M01045, partly present)
1) Lycopene <=> gamma-Carotene (R05341, EC 5.5.1.19). Catalysed by lycopene beta-cyclase: DKM44_13665.
2) gamma-Carotene <=> beta-Carotene (R03824, EC 5.5.1.19). Catalysed by lycopene beta-cyclase: DKM44_13665.
3) beta-Carotene <=> beta-Cryptoxanthin. Reaction R07558. No gene is listed for this step.
4) beta-Cryptoxanthin <=> Zeaxanthin. Reaction R07559. No gene is listed for this step.

## Further reactions
  3-Oxo-OPC8-CoA <=> OPC6-CoA. OPC6-CoA + Acetyl-CoA <=> CoA + 3-Oxo-OPC8-CoA (R07891, EC 2.3.1.16). Catalysed by acetyl-CoA acyltransferase: DKM44_03580, DKM44_03735.
  3-Oxo-OPC6-CoA <=> OPC4-CoA. OPC4-CoA + Acetyl-CoA <=> CoA + 3-Oxo-OPC6-CoA (R07895, EC 2.3.1.16). Catalysed by acetyl-CoA acyltransferase: DKM44_03580, DKM44_03735.
  3-Oxo-OPC4-CoA <=> (+)-7-Isojasmonic acid CoA. (+)-7-Isojasmonic acid CoA + Acetyl-CoA <=> CoA + 3-Oxo-OPC4-CoA (R07899, EC 2.3.1.16). Catalysed by acetyl-CoA acyltransferase: DKM44_03580, DKM44_03735.
  Acetyl-CoA <=> Acetoacetyl-CoA. 2 Acetyl-CoA <=> CoA + Acetoacetyl-CoA (R00238, EC 2.3.1.16, 2.3.1.9). Catalysed by acetyl-CoA C-acetyltransferase: DKM44_03580; acetyl-CoA acyltransferase: DKM44_03580, DKM44_03735.
  trans-Anhydromevalonate 5-phosphate <=> Isopentenyl phosphate. trans-Anhydromevalonate 5-phosphate <=> Isopentenyl phosphate + CO2 (R12895, EC 4.1.1.126). Catalysed by flavin prenyltransferase: DKM44_00655.
  (1R,6R)-6-Hydroxy-2-succinylcyclohexa-2,4-diene-1-carboxylate <=> 2-Succinylbenzoate. 2-Succinylbenzoate + H2O <=> (1R,6R)-6-Hydroxy-2-succinylcyclohexa-2,4-diene-1-carboxylate (R04031, EC 4.2.1.113). Catalysed by o-succinylbenzoate synthase: menC (DKM44_09430).
  1,4-Dihydroxy-2-naphthoyl-CoA <=> 1,4-Dihydroxy-2-naphthoate. 1,4-Dihydroxy-2-naphthoyl-CoA + H2O <=> 1,4-Dihydroxy-2-naphthoate + CoA (R07262, EC 3.1.2.28). Catalysed by 1,4-dihydroxy-2-naphthoyl-CoA hydrolase: DKM44_09855.
  L-Glutamate <=> L-Glutamyl-tRNA(Glu). tRNA(Glu) + L-Glutamate + ATP <=> L-Glutamyl-tRNA(Glu) + Diphosphate + AMP (R05578, EC 6.1.1.17). Catalysed by glutamyl-tRNA synthetase: gluQ (DKM44_07835), DKM44_09535.
  Glycolate + Oxygen <=> Glyoxylate + Hydrogen peroxide (R00475, EC 1.1.3.15). Catalysed by glycolate dehydrogenase FAD-linked subunit: DKM44_01920; glycolate dehydrogenase iron-sulfur subunit: DKM44_01925.
  Hydrogen peroxide <=> Oxygen. 2 Hydrogen peroxide <=> Oxygen + 2 H2O (R00009, EC 1.11.1.6). Catalysed by catalase: DKM44_04365, DKM44_04705.
  Glyoxylate + L-Glutamate <=> 2-Oxoglutarate + Glycine. Glycine + 2-Oxoglutarate <=> Glyoxylate + L-Glutamate (R00372, EC 2.6.1.44, 2.6.1.-). Catalysed by alanine-glyoxylate transaminase / serine-glyoxylate transaminase / serine-pyruvate transaminase: DKM44_07940; 2-aminoadipate transaminase: DKM44_04000, DKM44_10025.
  Glycine <=> L-Serine. 5,10-Methylenetetrahydrofolate + Glycine + H2O <=> Tetrahydrofolate + L-Serine (R00945, EC 2.1.2.1). Catalysed by glycine hydroxymethyltransferase: glyA (DKM44_09005).
  L-Serine + Glyoxylate <=> Hydroxypyruvate + Glycine (R00588, EC 2.6.1.45). Catalysed by alanine-glyoxylate transaminase / serine-glyoxylate transaminase / serine-pyruvate transaminase: DKM44_07940.
  Glycine <=> Ammonia. Glycine + Tetrahydrofolate + NAD+ <=> 5,10-Methylenetetrahydrofolate + Ammonia + CO2 + NADH + H+ (R01221, EC 1.4.1.27). Catalysed by glycine cleavage system P protein (glycine dehydrogenase): gcvP (DKM44_12020); dihydrolipoyl dehydrogenase: lpdA (DKM44_03290), lpdA (DKM44_05120); glycine cleavage system H protein: gcvH (DKM44_12015).
  Riboflavin <=> FMN. ATP + Riboflavin <=> ADP + FMN (R00549, EC 2.7.1.26). Catalysed by riboflavin kinase / FMN adenylyltransferase: DKM44_06015.
  FMN <=> FAD. ATP + FMN <=> Diphosphate + FAD (R00161, EC 2.7.7.2). Catalysed by riboflavin kinase / FMN adenylyltransferase: DKM44_06015.
  Demethylmenaquinol <=> Menaquinol. Demethylmenaquinol + S-Adenosyl-L-methionine <=> Menaquinol + S-Adenosyl-L-homocysteine (R09736, EC 2.1.1.163). Catalysed by demethylmenaquinone methyltransferase / 2-methoxy-6-polyprenyl-1,4-benzoquinol methylase: DKM44_04015.
  4-Hydroxybenzoate + all-trans-Polyprenyl diphosphate <=> 4-Hydroxy-3-polyprenylbenzoate. all-trans-Polyprenyl diphosphate + 4-Hydroxybenzoate <=> 4-Hydroxy-3-polyprenylbenzoate + Diphosphate (R05000, EC 2.5.1.39). Catalysed by 4-hydroxybenzoate polyprenyltransferase: DKM44_14305.
  4-Hydroxy-3-polyprenylbenzoate <=> 2-Polyprenylphenol. 2-Polyprenylphenol + CO2 <=> 4-Hydroxy-3-polyprenylbenzoate (R04985, EC 4.1.1.98). Catalysed by 4-hydroxy-3-polyprenylbenzoate decarboxylase: DKM44_12425; flavin prenyltransferase: DKM44_00655.
  2-Methoxy-6-all-trans-polyprenyl-1,4-benzoquinol <=> 5-Methoxy-2-methyl-3-(all-trans-polyprenyl)benzene-1,4-diol. S-Adenosyl-L-methionine + 2-Methoxy-6-all-trans-polyprenyl-1,4-benzoquinol <=> S-Adenosyl-L-homocysteine + 5-Methoxy-2-methyl-3-(all-trans-polyprenyl)benzene-1,4-diol (R09737, EC 2.1.1.201). Catalysed by demethylmenaquinone methyltransferase / 2-methoxy-6-polyprenyl-1,4-benzoquinol methylase: DKM44_04015.
  D-Fructose 6-phosphate <=> D-Mannose 6-phosphate. D-Mannose 6-phosphate <=> D-Fructose 6-phosphate (R00772, EC 5.3.1.8). Catalysed by mannose-6-phosphate isomerase: DKM44_04870.
  D-Mannose 1-phosphate <=> GDP-mannose. GTP + D-Mannose 1-phosphate <=> Diphosphate + GDP-mannose (R00885, EC 2.7.7.13). Catalysed by mannose-1-phosphate guanylyltransferase: DKM44_11240.
  Anthraniloyl-CoA <=> 2-Methylquinolin-4-ol. Anthraniloyl-CoA + 2 Malonyl-CoA <=> 2-Methylquinolin-4-ol + 3 CO2 + 3 CoA (R12049, EC 2.3.1.-). Catalysed by acyl carrier protein: acpP (DKM44_10975).
  Indoleglycerol phosphate <=> Indole. Indoleglycerol phosphate <=> Indole + D-Glyceraldehyde 3-phosphate (R02340, EC 4.2.1.20). Catalysed by tryptophan synthase alpha chain: DKM44_07845; tryptophan synthase beta chain: trpB.
  L-Methionine <=> S-Adenosyl-L-methionine. Orthophosphate + Diphosphate + S-Adenosyl-L-methionine <=> ATP + L-Methionine + H2O (R00177, EC 2.5.1.6). Catalysed by S-adenosylmethionine synthetase: DKM44_09875.
  3-Methyl-2-oxobutanoic acid <=> 2-Dehydropantoate. 5,10-Methylenetetrahydrofolate + 3-Methyl-2-oxobutanoic acid + H2O <=> Tetrahydrofolate + 2-Dehydropantoate (R01226, EC 2.1.2.11). Catalysed by 3-methyl-2-oxobutanoate hydroxymethyltransferase: panB (DKM44_06845).
  (R)-Pantoate + beta-Alanine <=> Pantothenate. ATP + (R)-Pantoate + beta-Alanine <=> AMP + Diphosphate + Pantothenate (R02473, EC 6.3.2.1). Catalysed by pantoate--beta-alanine ligase: DKM44_07680.
  Chorismate <=> Prephenate (R01715, EC 5.4.99.5). Catalysed by 3-deoxy-7-phosphoheptulonate synthase / chorismate mutase: DKM44_11430.
  Prephenate <=> Phenylpyruvate. Prephenate <=> Phenylpyruvate + H2O + CO2 (R01373, EC 4.2.1.51). Catalysed by prephenate dehydratase: DKM44_04635.
  Phenylpyruvate <=> L-Phenylalanine. L-Phenylalanine + 2-Oxoglutarate <=> Phenylpyruvate + L-Glutamate (R00694, EC 2.6.1.1, 2.6.1.9). Catalysed by aspartate aminotransferase: DKM44_06235; histidinol-phosphate aminotransferase: DKM44_03020.
  Siroheme <=> 12,18-Didecarboxysiroheme. Siroheme <=> 12,18-Didecarboxysiroheme + 2 CO2 (R12000, EC 4.1.1.111). Catalysed by siroheme decarboxylase: DKM44_14750.
  L-Arogenate <=> L-Phenylalanine. L-Arogenate <=> L-Phenylalanine + H2O + CO2 (R00691, EC 4.2.1.51). Catalysed by prephenate dehydratase: DKM44_04635.
  O-Acetyl-L-serine + Hydrogen sulfide <=> L-Cysteine. O-Acetyl-L-serine + Hydrogen sulfide <=> L-Cysteine + Acetate (R00897, EC 2.5.1.47). Catalysed by cysteine synthase: cysK (DKM44_04385).
  trans,trans-Farnesyl diphosphate <=> all-trans-Octaprenyl diphosphate. trans,trans-Farnesyl diphosphate + 5 Isopentenyl diphosphate <=> all-trans-Octaprenyl diphosphate + 5 Diphosphate (R09248, EC 2.5.1.90). Catalysed by octaprenyl-diphosphate synthase: DKM44_11330.
  Acyl-carrier protein + Malonyl-CoA <=> Malonyl-[acyl-carrier protein]. Malonyl-CoA + Acyl-carrier protein <=> CoA + Malonyl-[acyl-carrier protein] (R01626, EC 2.3.1.39). Catalysed by [acyl-carrier-protein] S-malonyltransferase: fabD (DKM44_12235).
  Acetyl-CoA <=> Malonyl-CoA. ATP + Acetyl-CoA + HCO3- <=> ADP + Orthophosphate + Malonyl-CoA (R00742, EC 6.4.1.2). Catalysed by acetyl-CoA carboxylase, biotin carboxylase subunit: accC (DKM44_11210); acetyl-CoA carboxylase carboxyl transferase subunit alpha: DKM44_00400; acetyl-CoA carboxylase carboxyl transferase subunit beta: DKM44_00405; acetyl-CoA carboxylase biotin carboxyl carrier protein: accB (DKM44_11215).
  Acetaldehyde <=> Acetate. Acetaldehyde + NAD+ + H2O <=> Acetate + NADH + H+ (R00710, EC 1.2.1.3). Catalysed by aldehyde dehydrogenase (NAD+): DKM44_06720.
  Acetate <=> Acetyl-CoA. ATP + Acetate + CoA <=> AMP + Diphosphate + Acetyl-CoA (R00235, EC 6.2.1.1). Catalysed by acetyl-CoA synthetase: acs (DKM44_06995), DKM44_10300.
